EMBL GEMs Pseudoxanthomonas suwonensis J47: Exchange and demand reactions
Organism: Pseudoxanthomonas suwonensis J47
148 reactions.

Boundary reactions, extracellular space, both ways: D-Glucose; H2O; 2-Dehydro-D-gluconate; H+; L-Leucine; 4-Hydroxybenzoate; L-Alanine; Chloride; 5-Dehydro-D-gluconate; Dextrin; L-Arabinose; Acetaldehyde; Acetate; Phosphate; Adenosine; Ammonium; 2-Oxoglutarate; L-Malate; L-Cysteine; D-Alanine; L-Arginine; Allantoin; D Arabinose; Fe3+; L-Lysine; L-Aspartate; Arsenite; Arsenate; Potassium; L-Proline; Cellobiose; Methanol; Butyrate (n-C4:0); Benzoate; Calcium; Cellulose (n=4 repeating units); Choline sulfate; Citrate; L-Citrulline; Magnesium; Mn2+; Co2+; Zinc; Succinate; Cold adapted KDO(2)-lipid (A); CO2; Cu2+; O2; L-Glutamate; Cytidine; Deoxyadenosine; Decanoate (n-C10:0); Deoxycytidine; Dodecanoate (n-C12:0); 2-3-dihydroxybenzoylserine trimer-Fe-III; Deoxyuridine; Celluose (n=500 repeating units, beta-1,4 glc); Phosphoethanolamine KDO(2)-lipid (A); D-Galacturonate; Hexadecanoate (n-C16:0); Hexadecenoate (n-C16:1); Octadecanoate (n-C18:0); Octadecenoate (n-C18:1); Tetradecanoate (n-C14:0); Ethanol; H2; Fe2+; Enterochelin; Fumarate; Sn-Glycero-3-phosphoethanolamine; Glycerophosphoglycerol; D-Galactose; Beta D-Galactose; D-Galactonate; Galactomannan(n=4 repeat units mannose, alpha-1,4 man); Galactomannan (n=600 repeat units mannose, alpha-1,4 man); Galactomannan(n=6 repeat units mannose, alpha-1,4 man); D-Gluconate; Glucomannan (n=4 repeat units, glc beta-1,4 man); Glucomannan (n=600 repeat units, glc beta-1,4 man); Glucomannan (n=6 repeat units, glc beta-1,4 man); D-Glucuronate; Beta-1,3/1,4-glucan (Barley, n=1500, Glc beta1->3,4 Glc); Beta-1,3/1,4-glucan (Barley, n=6, Glc beta1->3,4 Glc); Beta-1,3/1,4-glucan (Barley, n=4, Glc beta1->3,4 Glc); Glycine betaine; Glycerol; 4-Amino-4-deoxy-L-arabinose modified core oligosaccharide lipid A (G. metallireducens, variant 1); Guanine; Hydrogen sulfide; 4-Hydroxyphenylacetate; Hypoxanthine; Isobutyrate; L-Idonate; L-Isoleucine; Indole; Myo-Inositol; KDO(2)-lipid IV(A); Alpha L Arabinan; Lactose; L-Lactate; Maltoheptaose; Molybdate; Nitrous oxide; NMN; Nitrite; N Ribosylnicotinamide C11H15N2O5; Nitrate; Nitric oxide; Uridine; Undecaprenyl diphosphate galactose-rhamnose-mannose-abequose-acetyl; Octanoate (n-C8:0); Phenylacetic acid; Propionate (n-C3:0); Putrescine; Pyridoxamine; Pyridoxine; Pyruvate; Sulfate; L-Valine; Raffinose; Spermidine; D-Ribose; Salmochelin-S4-Fe-III; Salmochelin-S4; D-Sorbitol; Shikimate; Sulfite; Sulfur; Sucrose; D-tartrate; Thymidine; Toluene; Trehalose; Thiosulfate; Tetradecenoate (n-C14:1); Uracil; Xanthosine; Xylan (12 backbone units, 3 glcur side chain); Xylan (4 backbone units, 1 glcur side chain); Xylan (8 backbone units, 2 glcur side chain).

Boundary reactions, cytosol, leaves the system: 2-Octaprenyl-6-hydroxyphenol; 4-Hydroxy-benzyl alcohol; 5'-deoxyribose; Bis-molybdopterin guanine dinucleotide; Heme O; Lipoate (protein bound); Siroheme.